One subsystem of AGORA2 Helicobacter pylori GAM249T, a genome-scale metabolic model of Helicobacter pylori GAM249T, version 2.01: 9 reactions and 7 genes.
Reactions are grouped by the subsystem they have in other AGORA2 strains.

reaction | equation | compartment | EC | gene rule | PMID
acetyl-CoA C-acyltransferase (butanoyl-CoA) (r) | Acetyl-CoA + Butanoyl-CoA ⇌ 3-Oxohexanoyl-CoA + CoA | cytoplasm | 2.3.1.16 | HMPREF1410_RS04205 or WP_025454532.1 or HMPREF1410_RS04205 | -
acetyl-CoA C-acyltransferase (hexanoyl-CoA) (r) | Acetyl-CoA + Hexanoyl-CoA (n-C6:0CoA) ⇌ 3-Oxooctanoyl-CoA + CoA | cytoplasm | 2.3.1.16 | HMPREF1410_RS04205 | -
acetyl-CoA C-acyltransferase (octanoyl-CoA) (r) | Acetyl-CoA + Octanoyl-CoA (n-C8:0CoA) ⇌ 3-Oxodecanoyl-CoA + CoA | cytoplasm | 2.3.1.16 | HMPREF1410_RS04205 | -
acetyl-CoA C-acyltransferase (decanoyl-CoA) (r) | Acetyl-CoA + Decanoyl-CoA (n-C10:0CoA) ⇌ 3-Oxododecanoyl-CoA + CoA | cytoplasm | 2.3.1.16 | HMPREF1410_RS04205 | -
acetyl-CoA C-acyltransferase (dodecanoyl-CoA) (r) | Acetyl-CoA + Dodecanoyl-CoA (n-C12:0CoA) ⇌ 3-Oxotetradecanoyl-CoA + CoA | cytoplasm | 2.3.1.16 | HMPREF1410_RS04205 | -
acetyl-CoA C-acyltransferase (tetradecanoyl-CoA) (r) | Acetyl-CoA + Tetradecanoyl-CoA (n-C14:0CoA) ⇌ 3-oxopalmitoyl-CoA(4-) + CoA | cytoplasm | 2.3.1.16 | HMPREF1410_RS04205 | -
O-Acylcarnitine acylhydrolase | H2O + O-Acylcarnitine ⇌ R total + L-Carnitine + H+ | cytoplasm | - | WP_001948004.1 | -
Acetyl Coenzyme A Acp Transacylase | acyl carrier protein + Acetyl-CoA ⇌ Acetyl-ACP + CoA | cytoplasm | 2.3.1.38 | HMPREF1410_RS10060 and HMPREF1410_RS04885 | -
Palmitoyl-CoA:retinol O-acyltransferase | O2 + Palmitoyl-CoA (n-C16:0CoA) + All-trans-Retinol → Retinyl Palmitate + CoA + H2O | cytoplasm | - | HMPREF1410_RS02765 or WP_025454508.1 | -

Genes: HMPREF1410_RS04205, WP_025454532.1, WP_001948004.1, HMPREF1410_RS10060, HMPREF1410_RS04885, HMPREF1410_RS02765, WP_025454508.1

Subsystem: Fatty acid oxidation